AGORA 1.03 Bacteroides nordii CL02T12C05: Vitamin B2 metabolism
Organism: Bacteroides nordii CL02T12C05
15 reactions and 14 genes.

1. 3,4-Dihydroxy-2-butanone-4-phosphate synthase (DB4PS), EC 4.1.99.12
   D-ribulose 5-phosphate(2-) => 3,4-dihydroxy-2-butanone 4-phosphate + Formate + H+  (cytosol)
   Genes: 997884.3.peg.924

2. riboflavin synthase (RBFSa), EC 2.5.1.78, 2.5.1.9
   4-(1-D-Ribitylamino)-5-aminouracil + 3,4-dihydroxy-2-butanone 4-phosphate => 6,7-Dimethyl-8-(1-D-ribityl)lumazine + 2 H2O + phosphate  (cytosol)
   Genes: 997884.3.peg.1266

3. riboflavin synthase (RBFSb), EC 2.5.1.9
   2 6,7-Dimethyl-8-(1-D-ribityl)lumazine => 4-(1-D-Ribitylamino)-5-aminouracil + Riboflavin  (cytosol)
   Genes: 997884.3.peg.3668

4. flavin reductase (NAD) (FLVRx), EC 1.5.1.36, 1.5.1.41
   H+ + NADH + Riboflavin => NAD+ + Reduced riboflavin  (cytosol)
   Genes: g.28918.CDS.3552

5. Riboflavin Kinase (RBFK), EC 2.7.1.26
   ATP + Riboflavin => ADP + FMN + H+  (cytosol)
   Genes: 997884.3.peg.4303

6. FMN Adenylyltransferase (FMNAT), EC 2.7.7.2
   ATP + FMN + H+ => FAD + Diphosphate  (cytosol)
   Genes: 997884.3.peg.4303

7. Ferroxidase (FERO), EC 1.16.3.1
   4 Fe2+ + 4 H+ + O2 => 4 Fe3+ + 2 H2O  (cytosol)
   Genes: g.28918.CDS.1444

8. GTP cyclohydrolase II (GTPCII)
   GTP + 3 H2O => 2,5-Diamino-6-hydroxy-4-(5-phosphoribosylamino)-pyrimidine + Formate + 2 H+ + Diphosphate  (cytosol)
   Genes: g.28918.CDS.1531

9. diaminohydroxyphosphoribosylaminopyrimidine deaminase (DHPPDA)
   2,5-Diamino-6-hydroxy-4-(5-phosphoribosylamino)-pyrimidine + H2O + H+ => 5-Amino-6-(5-phosphoribosylamino)uracil + Ammonium  (cytosol)
   Genes: g.28918.CDS.740 and g.28918.CDS.740

10. 5-amino-6-(5-phosphoribosylamino)uracil reductase (APRAUR), EC 1.1.1.193
   5-Amino-6-(5-phosphoribosylamino)uracil + H+ + NADPH => 5-Amino-6-(5-phosphoribitylamino)uracil + NADP+  (cytosol)
   Genes: 997884.3.peg.775

11. pyrimidine phosphatase (PMDPHT), EC 3.1.3.-, 3.1.3.104
   5-Amino-6-(5-phosphoribitylamino)uracil + H2O => 4-(1-D-Ribitylamino)-5-aminouracil + phosphate  (cytosol)
   Genes: unknown gene

12. GTP cyclohydrolase II (25drapp) (GTPCII2), EC 3.5.4.25
   GTP + 3 H2O => 2,5-Diamino-6-(ribosylamino)-4-(3H)-pyrimidinone 5-phosphate + Formate + 2 H+ + Diphosphate  (cytosol)
   Genes: 997884.3.peg.924

13. diaminohydroxyphosphoribosylaminopryrimidine deaminase (25drapp) (DHPPDA2), EC 3.5.4.26
   2,5-Diamino-6-(ribosylamino)-4-(3H)-pyrimidinone 5-phosphate + H2O + H+ => 5-Amino-6-(5-phosphoribosylamino)uracil + Ammonium  (cytosol)
   Genes: 997884.3.peg.775

14. GTP diphosphokinase (GTPDPK), EC 2.7.6.5
   ATP + GTP => AMP + Guanosine 3-diphosphate 5-triphosphate + H+  (cytosol)
   Genes: g.28918.CDS.2883 or g.28918.CDS.990

15. 5-Nucleotidase (dTMP) (NTD5_a), EC 3.1.3.35, 3.1.3.5, 3.1.3.89
   H2O + NMN => phosphate + N-Ribosylnicotinamide  (cytosol)
   Genes: g.28918.CDS.471 or g.28918.CDS.803 or g.28918.CDS.2314

Genes: 997884.3.peg.775, 997884.3.peg.924, g.28918.CDS.740, g.28918.CDS.1444, g.28918.CDS.3552, 997884.3.peg.4303, g.28918.CDS.1531, g.28918.CDS.2883, g.28918.CDS.990, g.28918.CDS.471, g.28918.CDS.803, g.28918.CDS.2314, 997884.3.peg.1266, 997884.3.peg.3668